Citric acid cycle in Porphyromonas uenonis DSM 23387
Subsystem of AGORA 1.03 Porphyromonas uenonis DSM 23387, a genome-scale metabolic model of Porphyromonas uenonis DSM 23387. It holds 12 reactions and 13 genes.

reaction | equation | compartment | EC | gene rule | PMID
succinate dehyrdogenase | FADH2 + Ubiquinone-8 <-> FAD + Ubiquinol-8 | cytosol | - | g.242244.CDS.542 and g.242244.CDS.394 | -
fumarate reductase | Fumarate + Menaquinol 8 -> Menaquinone 8 + Succinate | cytosol | - | g.242244.CDS.394 or (g.242244.CDS.542 and g.242244.CDS.394) | -
succinate dehydrogenase | FAD + Succinate <-> FADH2 + Fumarate | cytosol | 1.3.5.1 | g.242244.CDS.542 and g.242244.CDS.394 and unknown gene | -
fumarate reductase | 2-Demethylmenaquinol 8 + Fumarate -> 2-Demethylmenaquinone 8 + Succinate | cytosol | 1.3.99.1 | g.242244.CDS.394 or (g.242244.CDS.542 and g.242244.CDS.394) | -
succinate dehydrogenase (irreversible) | Ubiquinone-8 + Succinate -> Fumarate + Ubiquinol-8 | cytosol | - | g.242244.CDS.394 or (g.242244.CDS.394 and g.242244.CDS.542) | -
fumarate reductase | Fumarate + Ubiquinol-8 -> Ubiquinone-8 + Succinate | cytosol | - | - | -
succinyl-CoA synthetase (ADP-forming) | ATP + CoA + Succinate <-> ADP + phosphate + Succinyl-CoA | cytosol | 6.2.1.5 | - | -
2-oxoglutarate synthase (rev) | CO2 + Reduced ferredoxin + Succinyl-CoA <-> 2-Oxoglutarate + CoA + Oxidized ferredoxin + H+ | cytosol | - | (g.242244.CDS.98 or g.242244.CDS.978) or g.242244.CDS.375 or (g.242244.CDS.203 or g.242244.CDS.1) | -
Fumarase | Fumarate + H2O <-> (S)-malate(2-) | cytosol | 4.2.1.2 | g.242244.CDS.290 or g.242244.CDS.1611 or g.242244.CDS.1287 | -
Malate Dehydrogenase | (S)-malate(2-) + NAD+ <-> H+ + NADH + Oxaloacetate | cytosol | 1.1.1.299, 1.1.1.37 | g.242244.CDS.473 or g.242244.CDS.473 | -
ITP oxaloacetate carboxy lyase adding ITP phosphoenolpyruvate forming | ITP(3-) + Oxaloacetate <-> CO2 + IDP(3-) + Phosphoenolpyruvate | cytosol | - | g.242244.CDS.915 | -
phosphoenolpyruvate carboxykinase | ATP + Oxaloacetate <-> ADP + CO2 + Phosphoenolpyruvate | cytosol | - | g.242244.CDS.189 | -

Genes: g.242244.CDS.394, g.242244.CDS.542, g.242244.CDS.290, g.242244.CDS.1611, g.242244.CDS.1287, g.242244.CDS.473, g.242244.CDS.915, g.242244.CDS.98, g.242244.CDS.978, g.242244.CDS.375, g.242244.CDS.203, g.242244.CDS.1, g.242244.CDS.189